KBase model GCF_000313175.2: Phenylalanine metabolism
Organism: Leptospira santarosai serovar Shermani str. LT 821
3 reactions and 3 genes.
The model file names no subsystems; reactions are grouped by the subsystem or pathway that their identifiers have in BiGG, VMH, KEGG or MetaCyc, so a group may be only a fragment of its pathway.

- H2O + H+ + 2-Phenylacetamide <-> NH3 + PACT in the cytosol. 2-phenylacetamide amidohydrolase (EC 3.5.1.4), encoded by LSS_RS00805.
- NAD + 4 H+ + (3S)-3-Hydroxyadipyl-CoA <-> NADH + 3-Oxoadipyl-CoA in the cytosol. (S)-3-hydroxyacyl-CoA:NAD+ oxidoreductase (EC 1.1.1.157, 1.1.1.35), encoded by LSS_RS00655.
- 2-Oxoglutarate + L-Phenylalanine <-> L-Glutamate + Phenylpyruvate in the cytosol. L-Phenylalanine:2-oxoglutarate aminotransferase (EC 2.6.1.1, 2.6.1.5, 2.6.1.57), encoded by hisC.